One subsystem of mouse brain-specific GEM (BaloniLab/iMiceBrain), a genome-scale metabolic model of Mus musculus: 363 reactions and 53 genes (part 1 of 2).

1. Cholesterol intracellular transport
   Cholesterol [lysosome] <-> Cholesterol [mitochondrion]
   Genes: Stard3

2. Cholesterol intracellular transport
   Cholesterol [endoplasmic Reticulum] <-> Cholesterol [mitochondrion]

3. Cholesterol intracellular transport
   Cholesterol [cytoplasm] <-> Cholesterol [mitochondrion]

4. HMR 7758
   Proton [cytoplasm] + Choloyl Coenzyme A [cytoplasm] <-> Proton [mitochondrion] + Choloyl Coenzyme A [mitochondrion]
   Genes: Dbi

5. Equilibrative nucleoside transporter, mitochondrial
   Adenosine [cytoplasm] <-> Adenosine [mitochondrion]
   Genes: Slc29a1

6. Pregnenolone intracellular transport
   Pregnenolone [cytoplasm] <-> Pregnenolone [mitochondrion]

7. Carnitine O-Acetyltransferase
   Coenzyme A + Docosanoylcarnitine <-> L-Carnitine + Docosanoyl Coenzyme A  (mitochondrion)
   Genes: Crat or Cpt2

8. HMR 2673
   L-Carnitine [mitochondrion] + 6Z,9Z-Octadecadienoylcarnitine [cytoplasm] <-> L-Carnitine [cytoplasm] + 6Z,9Z-Octadecadienoylcarnitine [mitochondrion]
   Genes: Slc22a19 or Slc22a30 or Slc22a26 or Slc22a28 or Slc22a27 or Slc22a29 or Slc22a1 or Slc25a20 or Slc25a29 or Slc22a4

9. HMR 2700
   L-Carnitine [cytoplasm] + Heneicosanoylcarnitine [mitochondrion] <-> L-Carnitine [mitochondrion] + Heneicosanoylcarnitine [cytoplasm]
   Genes: Slc22a19 or Slc22a30 or Slc22a26 or Slc22a28 or Slc22a27 or Slc22a29 or Slc22a1 or Slc25a20 or Slc25a29 or Slc22a4

10. HMR 2757
   L-Carnitine [cytoplasm] + C20:4 Carnitine [mitochondrion] <-> L-Carnitine [mitochondrion] + C20:4 Carnitine [cytoplasm]
   Genes: Slc22a19 or Slc22a30 or Slc22a26 or Slc22a28 or Slc22a27 or Slc22a29 or Slc22a1 or Slc25a20 or Slc25a29 or Slc22a4

11. HMR 2621
   L-Carnitine [cytoplasm] + Tetradecenoylcarnitine(9) [mitochondrion] <-> L-Carnitine [mitochondrion] + Tetradecenoylcarnitine(9) [cytoplasm]
   Genes: Slc22a19 or Slc22a30 or Slc22a26 or Slc22a28 or Slc22a27 or Slc22a29 or Slc22a1 or Slc25a20 or Slc25a29 or Slc22a4

12. Carnitine O-Acetyltransferase
   L-Carnitine + 5Z-Tetradecenoyl Coenzyme A <-> Coenzyme A + Tetradecenoylcarnitine(9)  (mitochondrion)
   Genes: Crat or Cpt2

13. Carnitine O-Acetyltransferase
   L-Carnitine + 9Z-Eicosenoyl Coenzyme A <-> Coenzyme A + Eicosenoylcarnitine(11)  (mitochondrion)
   Genes: Crat or Cpt2

14. HMR 2688
   L-Carnitine [cytoplasm] + Eicosenoylcarnitine(11) [mitochondrion] <-> L-Carnitine [mitochondrion] + Eicosenoylcarnitine(11) [cytoplasm]
   Genes: Slc22a19 or Slc22a30 or Slc22a26 or Slc22a28 or Slc22a27 or Slc22a29 or Slc22a1 or Slc25a20 or Slc25a29 or Slc22a4

15. Carnitine O-Acetyltransferase
   L-Carnitine + 13Z,16Z-Docosadienoyl Coenzyme A <-> Proton + Coenzyme A + 13Z,16Z-Docosadienoylcarnitine  (mitochondrion)
   Genes: Crat or Cpt2

16. HMR 2772
   L-Carnitine [mitochondrion] + 13Z,16Z-Docosadienoylcarnitine [cytoplasm] <-> L-Carnitine [cytoplasm] + 13Z,16Z-Docosadienoylcarnitine [mitochondrion]
   Genes: Slc22a19 or Slc22a30 or Slc22a26 or Slc22a28 or Slc22a27 or Slc22a29 or Slc22a1 or Slc25a20 or Slc25a29 or Slc22a4

17. HMR 2634
   L-Carnitine [cytoplasm] + Trans-Hexadec-2-Enoyl Carnitine [mitochondrion] <-> L-Carnitine [mitochondrion] + Trans-Hexadec-2-Enoyl Carnitine [cytoplasm]
   Genes: Slc22a19 or Slc22a30 or Slc22a26 or Slc22a28 or Slc22a27 or Slc22a29 or Slc22a1 or Slc25a20 or Slc25a29 or Slc22a4

18. Carnitine O-Acetyltransferase
   L-Carnitine + 13Z-Octadecenoyl Coenzyme A <-> Coenzyme A + L-Oleoylcarnitine  (mitochondrion)
   Genes: Crat or Cpt2

19. (9Z)-octadecenoyl-l-carnitine:carnitine antiport (Cytosol to mitochondira)
   L-Carnitine [mitochondrion] + L-Oleoylcarnitine [cytoplasm] <-> L-Carnitine [cytoplasm] + L-Oleoylcarnitine [mitochondrion]
   Genes: Slc25a20

20. HMR 2712
   L-Carnitine [cytoplasm] + Octadecatrienoylcarnitine [mitochondrion] <-> L-Carnitine [mitochondrion] + Octadecatrienoylcarnitine [cytoplasm]
   Genes: Slc22a19 or Slc22a30 or Slc22a26 or Slc22a28 or Slc22a27 or Slc22a29 or Slc22a1 or Slc25a20 or Slc25a29 or Slc22a4

21. Carnitine O-Acetyltransferase
   L-Carnitine + 9E-Octadecenoic Acid <-> Coenzyme A + Elaidic carnitine  (mitochondrion)
   Genes: Crat or Cpt2

22. HMR 2667
   L-Carnitine [mitochondrion] + Elaidic carnitine [cytoplasm] <-> L-Carnitine [cytoplasm] + Elaidic carnitine [mitochondrion]
   Genes: Slc22a19 or Slc22a30 or Slc22a26 or Slc22a28 or Slc22a27 or Slc22a29 or Slc22a1 or Slc25a20 or Slc25a29 or Slc22a4

23. HMR 2775
   L-Carnitine [mitochondrion] + 10Z,13Z,16Z-Docosatrienoylcarnitine [cytoplasm] <-> L-Carnitine [cytoplasm] + 10Z,13Z,16Z-Docosatrienoylcarnitine [mitochondrion]
   Genes: Slc22a19 or Slc22a30 or Slc22a26 or Slc22a28 or Slc22a27 or Slc22a29 or Slc22a1 or Slc25a20 or Slc25a29 or Slc22a4

24. Carnitine O-Acetyltransferase
   L-Carnitine + 10Z,13Z,16Z-Docosatrienoyl Coenzyme A <-> Coenzyme A + 10Z,13Z,16Z-Docosatrienoylcarnitine  (mitochondrion)
   Genes: Crat or Cpt2

25. HMR 2731
   L-Carnitine [cytoplasm] + Docosahexaenoylcarnitine [mitochondrion] <-> L-Carnitine [mitochondrion] + Docosahexaenoylcarnitine [cytoplasm]
   Genes: Slc22a19 or Slc22a30 or Slc22a26 or Slc22a28 or Slc22a27 or Slc22a29 or Slc22a1 or Slc25a20 or Slc25a29 or Slc22a4

26. Carnitine transferase
   Coenzyme A + Octadecenoylcarnitine(7) <-> L-Carnitine + 11Z-Octadecenoyl Coenzyme A  (mitochondrion)
   Genes: Crat or Cpt2

27. HMR 2764
   L-Carnitine [mitochondrion] + 4Z,7Z,10Z,13Z,16Z-Docosapentaenoylcarnitine [cytoplasm] <-> L-Carnitine [cytoplasm] + 4Z,7Z,10Z,13Z,16Z-Docosapentaenoylcarnitine [mitochondrion]
   Genes: Slc22a19 or Slc22a30 or Slc22a26 or Slc22a28 or Slc22a27 or Slc22a29 or Slc22a1 or Slc25a20 or Slc25a29 or Slc22a4

28. Mitochondrial Carrier (Mc) Tcdb:2.A.29.8.3
   L-Carnitine [mitochondrion] + O-Propanoylcarnitine [cytoplasm] <-> L-Carnitine [cytoplasm] + O-Propanoylcarnitine [mitochondrion]
   Genes: Slc25a20

29. HMR 2603
   L-Carnitine [cytoplasm] + Dodecanoylcarnitine [mitochondrion] <-> L-Carnitine [mitochondrion] + Dodecanoylcarnitine [cytoplasm]
   Genes: Slc22a19 or Slc22a30 or Slc22a26 or Slc22a28 or Slc22a27 or Slc22a29 or Slc22a1 or Slc25a20 or Slc25a29 or Slc22a4

30. HMR 2670
   L-Carnitine [cytoplasm] + Octadecenoylcarnitine(11) [mitochondrion] <-> L-Carnitine [mitochondrion] + Octadecenoylcarnitine(11) [cytoplasm]
   Genes: Slc22a19 or Slc22a30 or Slc22a26 or Slc22a28 or Slc22a27 or Slc22a29 or Slc22a1 or Slc25a20 or Slc25a29 or Slc22a4

31. HMR 2609
   L-Carnitine [cytoplasm] + Tetradecanoylcarnitine [mitochondrion] <-> L-Carnitine [mitochondrion] + Tetradecanoylcarnitine [cytoplasm]
   Genes: Slc22a19 or Slc22a30 or Slc22a26 or Slc22a28 or Slc22a27 or Slc22a29 or Slc22a1 or Slc25a20 or Slc25a29 or Slc22a4

32. Carnitine O-Acetyltransferase
   L-Carnitine + 11Z-Eicosenoyl Coenzyme A <-> Coenzyme A + Eicosenoylcarnitine(9)  (mitochondrion)
   Genes: Crat or Cpt2

33. HMR 2685
   L-Carnitine [cytoplasm] + Eicosenoylcarnitine(9) [mitochondrion] <-> L-Carnitine [mitochondrion] + Eicosenoylcarnitine(9) [cytoplasm]
   Genes: Slc22a19 or Slc22a30 or Slc22a26 or Slc22a28 or Slc22a27 or Slc22a29 or Slc22a1 or Slc25a20 or Slc25a29 or Slc22a4

34. Carnitine O-Acetyltransferase
   Coenzyme A + Tetradecanoylcarnitine <-> L-Carnitine + Myristoyl Coenzyme A  (mitochondrion)
   Genes: Crat or Cpt2

35. L carnitine transport out of mitochondria via diffusion
   L-Carnitine [mitochondrion] <-> L-Carnitine [cytoplasm]
   Genes: Slc25a20

36. Mitochondrial Carrier (Mc) Tcdb:2.A.29.8.3
   L-Carnitine [mitochondrion] + Butyryl Carnitine [cytoplasm] <-> L-Carnitine [cytoplasm] + Butyryl Carnitine [mitochondrion]
   Genes: Slc25a20

37. Transport of bytyrylcarnitine into mitochondrial matrix
   Butyryl Carnitine [cytoplasm] <-> Butyryl Carnitine [mitochondrion]
   Genes: Slc25a20

38. Tetradecanoyl-l-carnitine:carnitine antiport (Cytosol to mitochondira)
   L-Carnitine [mitochondrion] + Tetradecenoylcarnitine(5) [cytoplasm] <-> L-Carnitine [cytoplasm] + Tetradecenoylcarnitine(5) [mitochondrion]
   Genes: Slc22a19 or Slc22a30 or Slc22a26 or Slc22a28 or Slc22a27 or Slc22a29 or Slc22a1 or Slc25a20 or Slc25a29 or Slc22a4

39. HMR 2691
   L-Carnitine [mitochondrion] + 8Z,11Z-Eicosadienoylcarnitine [cytoplasm] <-> L-Carnitine [cytoplasm] + 8Z,11Z-Eicosadienoylcarnitine [mitochondrion]
   Genes: Slc22a19 or Slc22a30 or Slc22a26 or Slc22a28 or Slc22a27 or Slc22a29 or Slc22a1 or Slc25a20 or Slc25a29 or Slc22a4

40. Carnitine O-Acetyltransferase
   L-Carnitine + 8Z,11Z-Eicosadienoyl Coenzyme A <-> Coenzyme A + 8Z,11Z-Eicosadienoylcarnitine  (mitochondrion)
   Genes: Crat or Cpt2

41. (9Z,12Z)-octadecadienoyl-l-carnitine:carnitine antiport (Cytosol to mitochondira)
   L-Carnitine [mitochondrion] + Linoleyl Carnitine [cytoplasm] <-> L-Carnitine [cytoplasm] + Linoleyl Carnitine [mitochondrion]
   Genes: Slc22a19 or Slc22a30 or Slc22a26 or Slc22a28 or Slc22a27 or Slc22a29 or Slc22a1 or Slc25a20 or Slc25a29 or Slc22a4

42. Mitochondrial Carrier (Mc) Tcdb:2.A.29.8.3
   L-Carnitine [mitochondrion] + Octanoyl Carnitine [cytoplasm] <-> L-Carnitine [cytoplasm] + Octanoyl Carnitine [mitochondrion]
   Genes: Slc25a20

43. HMR 2682
   L-Carnitine [cytoplasm] + Eicosenoylcarnitine(7) [mitochondrion] <-> L-Carnitine [mitochondrion] + Eicosenoylcarnitine(7) [cytoplasm]
   Genes: Slc22a19 or Slc22a30 or Slc22a26 or Slc22a28 or Slc22a27 or Slc22a29 or Slc22a1 or Slc25a20 or Slc25a29 or Slc22a4

44. Carnitine O-Acetyltransferase
   L-Carnitine + 13Z-Eicosenoyl Coenzyme A <-> Coenzyme A + Eicosenoylcarnitine(7)  (mitochondrion)
   Genes: Crat or Cpt2

45. Carnitine O-Acetyltransferase
   L-Carnitine + 10Z,13Z,16Z,19Z-Docosatetraenoyl Coenzyme A <-> Coenzyme A + 10Z,13Z,16Z,19Z-Docosatetraenoylcarnitine  (mitochondrion)
   Genes: Crat or Cpt2

46. HMR 2740
   L-Carnitine [mitochondrion] + 10Z,13Z,16Z,19Z-Docosatetraenoylcarnitine [cytoplasm] <-> L-Carnitine [cytoplasm] + 10Z,13Z,16Z,19Z-Docosatetraenoylcarnitine [mitochondrion]
   Genes: Slc22a19 or Slc22a30 or Slc22a26 or Slc22a28 or Slc22a27 or Slc22a29 or Slc22a1 or Slc25a20 or Slc25a29 or Slc22a4

47. HMR 2679
   L-Carnitine [cytoplasm] + Eicosanoylcarnitine [mitochondrion] <-> L-Carnitine [mitochondrion] + Eicosanoylcarnitine [cytoplasm]
   Genes: Slc22a19 or Slc22a30 or Slc22a26 or Slc22a28 or Slc22a27 or Slc22a29 or Slc22a1 or Slc25a20 or Slc25a29 or Slc22a4

48. Carnitine O-Acetyltransferase
   L-Carnitine + 11Z,14Z,17Z-Eicosatrienoyl Coenzyme A <-> Coenzyme A + 11Z,14Z,17Z-Eicosatrienoylcarnitine  (mitochondrion)
   Genes: Crat or Cpt2

49. HMR 2734
   L-Carnitine [mitochondrion] + 11Z,14Z,17Z-Eicosatrienoylcarnitine [cytoplasm] <-> L-Carnitine [cytoplasm] + 11Z,14Z,17Z-Eicosatrienoylcarnitine [mitochondrion]
   Genes: Slc22a19 or Slc22a30 or Slc22a26 or Slc22a28 or Slc22a27 or Slc22a29 or Slc22a1 or Slc25a20 or Slc25a29 or Slc22a4

50. Octadecanoyl-l-carnitine:carnitine antiport (Cytosol to mitochondira)
   L-Carnitine [mitochondrion] + O-Octadecanoyl-R-Carnitine [cytoplasm] <-> L-Carnitine [cytoplasm] + O-Octadecanoyl-R-Carnitine [mitochondrion]
   Genes: Slc22a19 or Slc22a30 or Slc22a26 or Slc22a28 or Slc22a27 or Slc22a29 or Slc22a1 or Slc25a20 or Slc25a29 or Slc22a4

51. HMR 2644
   L-Carnitine [cytoplasm] + Heptadecanoylcarnitine [mitochondrion] <-> L-Carnitine [mitochondrion] + Heptadecanoylcarnitine [cytoplasm]
   Genes: Slc22a19 or Slc22a30 or Slc22a26 or Slc22a28 or Slc22a27 or Slc22a29 or Slc22a1 or Slc25a20 or Slc25a29 or Slc22a4

52. Carnitine O-Acetyltransferase
   L-Carnitine + 5Z,8Z,11Z-Eicosatrienoyl Coenzyme A <-> Coenzyme A + 5Z,8Z,11Z-Eicosatrienoylcarnitine  (mitochondrion)
   Genes: Crat or Cpt2

53. HMR 2695
   L-Carnitine [mitochondrion] + 5Z,8Z,11Z-Eicosatrienoylcarnitine [cytoplasm] <-> L-Carnitine [cytoplasm] + 5Z,8Z,11Z-Eicosatrienoylcarnitine [mitochondrion]
   Genes: Slc22a19 or Slc22a30 or Slc22a26 or Slc22a28 or Slc22a27 or Slc22a29 or Slc22a1 or Slc25a20 or Slc25a29 or Slc22a4

54. HMR 2718
   L-Carnitine [mitochondrion] + 8Z,11Z,14Z,17Z-Eicosatetraenoylcarnitine [cytoplasm] <-> L-Carnitine [cytoplasm] + 8Z,11Z,14Z,17Z-Eicosatetraenoylcarnitine [mitochondrion]
   Genes: Slc22a19 or Slc22a30 or Slc22a26 or Slc22a28 or Slc22a27 or Slc22a29 or Slc22a1 or Slc25a20 or Slc25a29 or Slc22a4

55. HMR 2737
   L-Carnitine [mitochondrion] + 13Z,16Z,19Z-Docosatrienoylcarnitine [cytoplasm] <-> L-Carnitine [cytoplasm] + 13Z,16Z,19Z-Docosatrienoylcarnitine [mitochondrion]
   Genes: Slc22a19 or Slc22a30 or Slc22a26 or Slc22a28 or Slc22a27 or Slc22a29 or Slc22a1 or Slc25a20 or Slc25a29 or Slc22a4

56. Carnitine O-Acetyltransferase
   L-Carnitine + 13Z,16Z,19Z-Docosatrienoyl Coenzyme A <-> Coenzyme A + 13Z,16Z,19Z-Docosatrienoylcarnitine  (mitochondrion)
   Genes: Crat or Cpt2

57. Hexadecanoyl-l-carnitine:carnitine antiport (Cytosol to mitochondira)
   L-Palmitoylcarnitine [cytoplasm] + L-Carnitine [mitochondrion] <-> L-Palmitoylcarnitine [mitochondrion] + L-Carnitine [cytoplasm]
   Genes: Slc25a20

58. HMR 2661
   L-Carnitine [cytoplasm] + Octadecenoylcarnitine(7) [mitochondrion] <-> L-Carnitine [mitochondrion] + Octadecenoylcarnitine(7) [cytoplasm]
   Genes: Slc22a19 or Slc22a30 or Slc22a26 or Slc22a28 or Slc22a27 or Slc22a29 or Slc22a1 or Slc25a20 or Slc25a29 or Slc22a4

59. Carnitine O-Acetyltransferase
   Coenzyme A + Octadecatrienoylcarnitine <-> L-Carnitine + Alpha-Linolenoyl Coenzyme A  (mitochondrion)
   Genes: Crat or Cpt2

60. Carnitine O-Acetyltransferase
   L-Carnitine + 7Z-Octadecenoyl Coenzyme A <-> Coenzyme A + Octadecenoylcarnitine(11)  (mitochondrion)
   Genes: Crat or Cpt2

61. Carnitine O-Acetyltransferase
   Coenzyme A + Dodecanoylcarnitine <-> Lauroyl Coenzyme A + L-Carnitine  (mitochondrion)
   Genes: Crat or Cpt2

62. HMR 2753
   L-Carnitine [cytoplasm] + 8Z,11Z,14Z-Eicosatrienoylcarnitine [mitochondrion] <-> L-Carnitine [mitochondrion] + 8Z,11Z,14Z-Eicosatrienoylcarnitine [cytoplasm]
   Genes: Slc22a19 or Slc22a30 or Slc22a26 or Slc22a28 or Slc22a27 or Slc22a29 or Slc22a1 or Slc25a20 or Slc25a29 or Slc22a4

63. HMR 2769
   L-Carnitine [cytoplasm] + 11Z,14Z-Eicosadienoylcarnitine [mitochondrion] <-> L-Carnitine [mitochondrion] + 11Z,14Z-Eicosadienoylcarnitine [cytoplasm]
   Genes: Slc22a19 or Slc22a30 or Slc22a26 or Slc22a28 or Slc22a27 or Slc22a29 or Slc22a1 or Slc25a20 or Slc25a29 or Slc22a4

64. Carnitine O-Acetyltransferase
   L-Carnitine + 11Z-Docosenoyl Coenzyme A <-> Coenzyme A + Docosenoylcarnitine(11)  (mitochondrion)
   Genes: Crat or Cpt2

65. HMR 2709
   L-Carnitine [cytoplasm] + Docosenoylcarnitine(11) [mitochondrion] <-> L-Carnitine [mitochondrion] + Docosenoylcarnitine(11) [cytoplasm]
   Genes: Slc22a19 or Slc22a30 or Slc22a26 or Slc22a28 or Slc22a27 or Slc22a29 or Slc22a1 or Slc25a20 or Slc25a29 or Slc22a4

66. HMR 2760
   L-Carnitine [cytoplasm] + Ocosatetraenoylcarnitine [mitochondrion] <-> L-Carnitine [mitochondrion] + Ocosatetraenoylcarnitine [cytoplasm]
   Genes: Slc22a19 or Slc22a30 or Slc22a26 or Slc22a28 or Slc22a27 or Slc22a29 or Slc22a1 or Slc25a20 or Slc25a29 or Slc22a4

67. HMR 2706
   L-Carnitine [cytoplasm] + Docosenoylcarnitine [mitochondrion] <-> L-Carnitine [mitochondrion] + Docosenoylcarnitine [cytoplasm]
   Genes: Slc22a19 or Slc22a30 or Slc22a26 or Slc22a28 or Slc22a27 or Slc22a29 or Slc22a1 or Slc25a20 or Slc25a29 or Slc22a4

68. Carnitine O-Acetyltransferase
   L-Carnitine + Docosenoyl Coenzyme A <-> Coenzyme A + Docosenoylcarnitine  (mitochondrion)
   Genes: Crat or Cpt2

69. Carnithine acetylcarnithine carrier  mitochondrial
   L-Carnitine [mitochondrion] + O-Acetylcarnitine [cytoplasm] <-> L-Carnitine [cytoplasm] + O-Acetylcarnitine [mitochondrion]
   Genes: Slc25a20

70. O acetylcarnintine transport into mitochondria via diffusion
   O-Acetylcarnitine [cytoplasm] <-> O-Acetylcarnitine [mitochondrion]
   Genes: Slc25a20

71. (6Z,9Z,12Z)-octadecatrienoyl-l-carnitine:carnitine antiport (Cytosol to mitochondira)
   L-Carnitine [mitochondrion] + Gamma-Linolenoylcarnitine [cytoplasm] <-> L-Carnitine [cytoplasm] + Gamma-Linolenoylcarnitine [mitochondrion]
   Genes: Slc22a19 or Slc22a30 or Slc22a26 or Slc22a28 or Slc22a27 or Slc22a29 or Slc22a1 or Slc25a20 or Slc25a29 or Slc22a4

72. Facilitated diffusion
   L-Carnitine [cytoplasm] + C20:4 Carnitine [peroxisome] -> C20:4 Carnitine [cytoplasm] + L-Carnitine [peroxisome]

73. HMR 2624
   L-Carnitine [cytoplasm] + Pentadecanoylcarnitine [mitochondrion] <-> L-Carnitine [mitochondrion] + Pentadecanoylcarnitine [cytoplasm]
   Genes: Slc22a19 or Slc22a30 or Slc22a26 or Slc22a28 or Slc22a27 or Slc22a29 or Slc22a1 or Slc25a20 or Slc25a29 or Slc22a4

74. Carnitine O-Acetyltransferase
   2 Proton + L-Carnitine + 9E-Tetradecenoyl Coenzyme A <-> Coenzyme A + Tetradecenoylcarnitine(5)  (mitochondrion)
   Genes: Crat or Cpt2

75. Carnitine O-Acetyltransferase
   L-Carnitine + (11Z,14Z)-Icosadienoyl Coenzyme A <-> Coenzyme A + 11Z,14Z-Eicosadienoylcarnitine  (mitochondrion)
   Genes: Crat or Cpt2

76. Carnitine O-Acetyltransferase
   L-Carnitine + 7Z-Hexadecenoyl Coenzyme A <-> Coenzyme A + Trans-Hexadec-2-Enoyl Carnitine  (mitochondrion)
   Genes: Crat or Cpt2

77. HMR 2715
   L-Carnitine [mitochondrion] + 6Z,9Z,12Z,15Z-Octadecatetraenoylcarnitine [cytoplasm] <-> L-Carnitine [cytoplasm] + 6Z,9Z,12Z,15Z-Octadecatetraenoylcarnitine [mitochondrion]
   Genes: Slc22a19 or Slc22a30 or Slc22a26 or Slc22a28 or Slc22a27 or Slc22a29 or Slc22a1 or Slc25a20 or Slc25a29 or Slc22a4

78. HMR 2703
   L-Carnitine [cytoplasm] + Docosanoylcarnitine [mitochondrion] <-> L-Carnitine [mitochondrion] + Docosanoylcarnitine [cytoplasm]
   Genes: Slc22a19 or Slc22a30 or Slc22a26 or Slc22a28 or Slc22a27 or Slc22a29 or Slc22a1 or Slc25a20 or Slc25a29 or Slc22a4

79. Carnitine O-Acetyltransferase
   Coenzyme A + Nonadecanoylcarnitine <-> L-Carnitine + Nonadecanoyl Coenzyme A  (mitochondrion)
   Genes: Crat or Cpt2

80. HMR 2727
   L-Carnitine [mitochondrion] + 7Z,10Z,13Z,16Z,19Z-Docosapentaenoylcarnitine [cytoplasm] <-> L-Carnitine [cytoplasm] + 7Z,10Z,13Z,16Z,19Z-Docosapentaenoylcarnitine [mitochondrion]
   Genes: Slc22a19 or Slc22a30 or Slc22a26 or Slc22a28 or Slc22a27 or Slc22a29 or Slc22a1 or Slc25a20 or Slc25a29 or Slc22a4

81. HMR 2676
   L-Carnitine [cytoplasm] + Nonadecanoylcarnitine [mitochondrion] <-> L-Carnitine [mitochondrion] + Nonadecanoylcarnitine [cytoplasm]
   Genes: Slc22a19 or Slc22a30 or Slc22a26 or Slc22a28 or Slc22a27 or Slc22a29 or Slc22a1 or Slc25a20 or Slc25a29 or Slc22a4

82. Transport of Hexadecenoate (N-C16:1) via Carnitine Antiport, Mitochondrial
   L-Carnitine [mitochondrion] + Hexadecenoate (N-C16:1) [cytoplasm] <-> L-Carnitine [cytoplasm] + Hexadecenoate (N-C16:1) [mitochondrion]

83. HMR 2722
   L-Carnitine [mitochondrion] + 5Z,8Z,11Z,14Z,17Z-Eicosapentaenoylcarnitine [cytoplasm] <-> L-Carnitine [cytoplasm] + 5Z,8Z,11Z,14Z,17Z-Eicosapentaenoylcarnitine [mitochondrion]
   Genes: Slc22a19 or Slc22a30 or Slc22a26 or Slc22a28 or Slc22a27 or Slc22a29 or Slc22a1 or Slc25a20 or Slc25a29 or Slc22a4

84. (9Z)-hexadecenoyl-l-carnitine:carnitine antiport (Cytosol to mitochondira)
   L-Carnitine [mitochondrion] + Palmitoleoyl-Carnitine [cytoplasm] <-> L-Carnitine [cytoplasm] + Palmitoleoyl-Carnitine [mitochondrion]

85. HMR 3520
   L-Carnitine [mitochondrion] + 4,8-Dimethylnonanoyl Carnitine [cytoplasm] <-> L-Carnitine [cytoplasm] + 4,8-Dimethylnonanoyl Carnitine [mitochondrion]

86. HMR 2652
   L-Carnitine [cytoplasm] + Heptadecenoylcarnitine(8) [mitochondrion] <-> L-Carnitine [mitochondrion] + Heptadecenoylcarnitine(8) [cytoplasm]
   Genes: Slc22a19 or Slc22a30 or Slc22a26 or Slc22a28 or Slc22a27 or Slc22a29 or Slc22a1 or Slc25a20 or Slc25a29 or Slc22a4

87. Carnitine O-Acetyltransferase
   Coenzyme A + Heneicosanoylcarnitine <-> L-Carnitine + Heneicosanoyl Coenzyme A  (mitochondrion)
   Genes: Crat or Cpt2

88. HMR 2649
   L-Carnitine [cytoplasm] + Heptadecenoylcarnitine(7) [mitochondrion] <-> L-Carnitine [mitochondrion] + Heptadecenoylcarnitine(7) [cytoplasm]
   Genes: Slc22a19 or Slc22a30 or Slc22a26 or Slc22a28 or Slc22a27 or Slc22a29 or Slc22a1 or Slc25a20 or Slc25a29 or Slc22a4

89. Carnitine O-Acetyltransferase
   L-Carnitine + 10Z-Heptadecenoyl Coenzyme A <-> Coenzyme A + Heptadecenoylcarnitine(7)  (mitochondrion)
   Genes: Crat or Cpt2

90. Facilitated Diffusion
   L-Carnitine [cytoplasm] + Malonyl-Carnitin [mitochondrion] <-> L-Carnitine [mitochondrion] + Malonyl-Carnitin [cytoplasm]

91. Carnitine O-Acetyltransferase
   L-Carnitine + 9Z-Heptadecenoyl Coenzyme A <-> Coenzyme A + Heptadecenoylcarnitine(8)  (mitochondrion)
   Genes: Crat or Cpt2

92. 4-methylpentanal transport (mitochondria)
   4-Methylpentanal [cytoplasm] <-> 4-Methylpentanal [mitochondrion]

93. Transport reaction
   L-Serine [cytoplasm] -> L-Serine [mitochondrion]

94. Pyruvate mitochondrial transport via proton symport
   Proton [cytoplasm] + Pyruvate [cytoplasm] -> Proton [mitochondrion] + Pyruvate [mitochondrion]
   Genes: Slc16a1

95. HMR 1744
   5Beta-Cholestan-3Alpha,7Alpha,12Alpha,24(S)-Tetrol [cytoplasm] -> 5Beta-Cholestan-3Alpha,7Alpha,12Alpha,24(S)-Tetrol [mitochondrion]

96. Formate mitochondrial transport
   Formate [mitochondrion] <-> Formate [cytoplasm]

97. HMR 7757
   Proton [cytoplasm] + Succinyl Coenzyme A [cytoplasm] <-> Proton [mitochondrion] + Succinyl Coenzyme A [mitochondrion]
   Genes: Dbi

98. Acetaldehyde mitochondrial diffusion
   Acetaldehyde [mitochondrion] <-> Acetaldehyde [cytoplasm]

99. HMR 0962
   5(S)-Hydroperoxyeicosatetraenoic Acid [cytoplasm] <-> 5(S)-Hydroperoxyeicosatetraenoic Acid [mitochondrion]

100. Major Facilitator(MFS) TCDB:2.A.1.4.7
   Orthophosphate [mitochondrion] + Glycerol 3-Phosphate [cytoplasm] -> Orthophosphate [cytoplasm] + Glycerol 3-Phosphate [mitochondrion]
   Genes: Slc37a1

101. Htmi
   Proton [inner mitochondrial membrane] -> Proton [mitochondrion]
   Genes: Slc25a14 or Ucp3 or Ucp2 or Ucp1 or Slc25a27

102. 7Alpha-Hydroxycholest-4-En-3-One 12Alpha-Hydroxylase
   (25R)-3Alpha,7Alpha,12Alpha-Trihydroxy-5Beta-Cholestan-26-Oyl Coenzyme A [cytoplasm] <-> (25R)-3Alpha,7Alpha,12Alpha-Trihydroxy-5Beta-Cholestan-26-Oyl Coenzyme A [mitochondrion]
   Genes: Cyp8b1

103. 4-methyl-2-oxopentanoate mitochondrial transport  via proton symport
   Proton [cytoplasm] + 4-Methyl-2-Oxopentanoate [cytoplasm] -> Proton [mitochondrion] + 4-Methyl-2-Oxopentanoate [mitochondrion]

104. Transport of Trans-Delta-2-Heptadecanoic Acid, Mitochondrial
   Proton [cytoplasm] + Trans-Delta-2-Heptadecanoic Acid [mitochondrion] -> Proton [mitochondrion] + Trans-Delta-2-Heptadecanoic Acid [cytoplasm]
   Genes: Ucp1

105. Transport of Lipoamide, Mitochondrial
   Proton [mitochondrion] + Lipoamide [mitochondrion] <-> Proton [cytoplasm] + Lipoamide [cytoplasm]

106. HMR 1752
   TetraHCA [mitochondrion] -> TetraHCA [cytoplasm]

107. HMR 6408
   Proton [cytoplasm] + Dihydrolipoamide [cytoplasm] <-> Proton [mitochondrion] + Dihydrolipoamide [mitochondrion]

108. D lactate transport  mitochondrial
   Proton [cytoplasm] + (R)-Lactate [cytoplasm] <-> Proton [mitochondrion] + (R)-Lactate [mitochondrion]
   Genes: Slc16a1

109. Deoyguanosine transport in mitochondria
   Deoxyguanosine [cytoplasm] <-> Deoxyguanosine [mitochondrion]

110. HMR 1284
   10,11-Dihydro-12-Epi-Leukotriene B4 [cytoplasm] <-> 10,11-Dihydro-12-Epi-Leukotriene B4 [mitochondrion]

111. Phenylacetaldehyde transport  mitochondrial
   Phenylacetaldehyde [cytoplasm] <-> Phenylacetaldehyde [mitochondrion]

112. HMR 0587
   Cardiolipin [cytoplasm] <-> Cardiolipin [mitochondrion]

113. 4 aminobutanoate mitochondrial transport via diffusion
   4-Aminobutanoate [cytoplasm] <-> 4-Aminobutanoate [mitochondrion]

114. Thymd transport
   Thymidine [cytoplasm] <-> Thymidine [mitochondrion]
   Genes: Slc29a1

115. Protoheme transport (mitochondria)
   Protoheme [mitochondrion] <-> Protoheme [cytoplasm]

116. Postulated transport reaction
   L-2-Aminoadipate [mitochondrion] + L-Allysine [cytoplasm] <-> L-Allysine [mitochondrion] + L-2-Aminoadipate [cytoplasm]

117. Indole 3 acetaldehyde mitochondrial transport via diffusion
   Indol-3-Ylacetaldehyde [cytoplasm] <-> Indol-3-Ylacetaldehyde [mitochondrion]

118. Indole 3 acetate mitochondrial transport via diffusion
   Indole-3-Acetate [cytoplasm] <-> Indole-3-Acetate [mitochondrion]

119. Acetoacetate mitochondrial transport via H+ symport
   Proton [cytoplasm] + Acetoacetate [cytoplasm] <-> Proton [mitochondrion] + Acetoacetate [mitochondrion]
   Genes: Slc16a1

120. HMR 1243
   20-COOH-10,11-Dihydro-Leukotriene B4 [cytoplasm] <-> 20-COOH-10,11-Dihydro-Leukotriene B4 [mitochondrion]

121. HMR 8776
   3-Hydroxypyruvate [cytoplasm] <-> 3-Hydroxypyruvate [mitochondrion]

122. 3-amino-isobutyrate transport, mitochondrial
   (S)-3-Aminoisobutyric Acid [mitochondrion] -> (S)-3-Aminoisobutyric Acid [cytoplasm]
   Genes: Abat

123. Facilitated diffusion
   Pantetheine [mitochondrion] <-> Pantetheine [cytoplasm]

124. Glycolate transport, mitochondria
   Glycolate [cytoplasm] <-> Glycolate [mitochondrion]

125. Phosphatidylserine flippase
   Water [cytoplasm] + Adenosine Triphosphate [cytoplasm] + Phosphatidylserine [cytoplasm] -> Proton [cytoplasm] + Adenosine Diphosphate [cytoplasm] + Orthophosphate [cytoplasm] + Phosphatidylserine [mitochondrion]
   Genes: Atp8a1 or Atp10a

126. HMR 1753
   3,7,24THCA [mitochondrion] -> 3,7,24THCA [cytoplasm]

127. HMR 1745
   5Beta-Cholestane-3Alpha,7Alpha,24-Triol [cytoplasm] -> 5Beta-Cholestane-3Alpha,7Alpha,24-Triol [mitochondrion]

128. Transport of Phenylacetylglycine, Mitochondrial
   Phenylacetylglycine [mitochondrion] <-> Phenylacetylglycine [cytoplasm]

129. Iron  II  uptake  mitochondrial
   Iron (Fe2+) [cytoplasm] -> Iron (Fe2+) [mitochondrion]
   Genes: Slc25a37 or Slc25a28

130. Transport of ubiquinone into mitochondria
   Ubiquinone-10 [cytoplasm] <-> Ubiquinone-10 [mitochondrion]

131. DTTP transport via ADP antiport
   Adenosine Diphosphate [mitochondrion] + Deoxythymidine-5'-Triphosphate [cytoplasm] -> Adenosine Diphosphate [cytoplasm] + Deoxythymidine-5'-Triphosphate [mitochondrion]
   Genes: Slc25a19

132. Transport of dATP into mitochondria
   Deoxyadenosine Triphosphate [cytoplasm] -> Deoxyadenosine Triphosphate [mitochondrion]

133. Beta-alanine transport, mitochondria
   Beta-Alanine [cytoplasm] <-> Beta-Alanine [mitochondrion]

134. Glycerol 3 phosphate shuttle
   Glycerol 3-Phosphate [cytoplasm] -> Glycerol 3-Phosphate [mitochondrion]

135. Transport of 2-Methyl-3-Oxopropanoate, Mitochondrial
   2-Methyl-3-Oxopropanoate [cytoplasm] -> 2-Methyl-3-Oxopropanoate [mitochondrion]

136. Mitochondrial Carrier (MC) TCDB:2.A.29.2.2
   Sulfite [mitochondrion] + Malonate [cytoplasm] <-> Sulfite [cytoplasm] + Malonate [mitochondrion]
   Genes: Slc25a10

137. Mitochondrial Carrier (MC) TCDB:2.A.29.2.2
   Malonate [cytoplasm] + Sulfate [mitochondrion] <-> Sulfate [cytoplasm] + Malonate [mitochondrion]
   Genes: Slc25a10

138. Mitochondrial Carrier (MC) TCDB:2.A.29.2.2
   Orthophosphate [mitochondrion] + Malonate [cytoplasm] <-> Orthophosphate [cytoplasm] + Malonate [mitochondrion]
   Genes: Slc25a10

139. Mitochondrial Carrier (MC) TCDB:2.A.29.2.2
   Succinate [cytoplasm] + Sulfate [mitochondrion] <-> Sulfate [cytoplasm] + Succinate [mitochondrion]
   Genes: Slc25a10

140. Fumarate:sulfate antiport, mitochondrial
   Fumarate [cytoplasm] + Sulfate [mitochondrion] <-> Sulfate [cytoplasm] + Fumarate [mitochondrion]
   Genes: Slc25a10

141. Mitochondrial Carrier (MC) TCDB:2.A.29.2.2
   (S)-Malate [mitochondrion] + Fumarate [cytoplasm] <-> (S)-Malate [cytoplasm] + Fumarate [mitochondrion]
   Genes: Slc25a10

142. Fumarate:sulfite antiport, mitochondrial
   Fumarate [cytoplasm] + Sulfite [mitochondrion] <-> Fumarate [mitochondrion] + Sulfite [cytoplasm]
   Genes: Slc25a10

143. Fumarate:thiosulfate antiport, mitochondrial
   Thiosulfate [mitochondrion] + Fumarate [cytoplasm] <-> Thiosulfate [cytoplasm] + Fumarate [mitochondrion]
   Genes: Slc25a10

144. Fumarate transport, mitochondrial
   Orthophosphate [mitochondrion] + Fumarate [cytoplasm] <-> Orthophosphate [cytoplasm] + Fumarate [mitochondrion]
   Genes: Slc25a10

145. Succinate fumarate transport  mitochondrial
   Succinate [cytoplasm] + Fumarate [mitochondrion] <-> Succinate [mitochondrion] + Fumarate [cytoplasm]
   Genes: Slc25a10

146. Mitochondrial Carrier (MC) TCDB:2.A.29.2.2
   Succinate [cytoplasm] + Sulfite [mitochondrion] <-> Succinate [mitochondrion] + Sulfite [cytoplasm]
   Genes: Slc25a10

147. Malate:sulfite antiport, mitochondrial
   (S)-Malate [cytoplasm] + Sulfite [mitochondrion] <-> (S)-Malate [mitochondrion] + Sulfite [cytoplasm]
   Genes: Slc25a10

148. Malate:thiosulfate antiport, mitochondrial
   (S)-Malate [cytoplasm] + Thiosulfate [mitochondrion] <-> (S)-Malate [mitochondrion] + Thiosulfate [cytoplasm]
   Genes: Slc25a10

149. Dicarboxylate/tricarboxylate carrier (mal:akg), mitochondrial
   2-Oxoglutarate [mitochondrion] + (S)-Malate [cytoplasm] <-> 2-Oxoglutarate [cytoplasm] + (S)-Malate [mitochondrion]
   Genes: Slc25a11 or Slc25a10

150. Mitochondrial Carrier (MC) TCDB:2.A.29.2.1
   2-Oxoglutarate [mitochondrion] + Reduced Glutathione [cytoplasm] <-> 2-Oxoglutarate [cytoplasm] + Reduced Glutathione [mitochondrion]
   Genes: Slc25a11

151. Mitochondrial Carrier (MC) TCDB:2.A.29.7.2
   2-Oxoglutarate [cytoplasm] + Cis-Aconitate [mitochondrion] <-> 2-Oxoglutarate [mitochondrion] + Cis-Aconitate [cytoplasm]
   Genes: Slc25a1

152. Mitochondrial Carrier (MC) TCDB:2.A.29.7.2
   Oxalate [cytoplasm] + Cis-Aconitate [mitochondrion] <-> Cis-Aconitate [cytoplasm] + Oxalate [mitochondrion]
   Genes: Slc25a1

153. Mitochondrial Carrier (MC) TCDB:2.A.29.7.2
   Proton [cytoplasm] + (S)-Malate [mitochondrion] + Cis-Aconitate [cytoplasm] -> Proton [mitochondrion] + (S)-Malate [cytoplasm] + Cis-Aconitate [mitochondrion]
   Genes: Slc25a1

154. Mitochondrial Carrier (MC) TCDB:2.A.29.7.2
   Citrate [mitochondrion] + Cis-Aconitate [cytoplasm] <-> Citrate [cytoplasm] + Cis-Aconitate [mitochondrion]
   Genes: Slc25a1

155. Mitochondrial Carrier (MC) TCDB:2.A.29.7.2
   Succinate [cytoplasm] + Cis-Aconitate [mitochondrion] <-> Succinate [mitochondrion] + Cis-Aconitate [cytoplasm]
   Genes: Slc25a1

156. Mitochondrial Carrier (MC) TCDB:2.A.29.7.2
   Proton [cytoplasm] + 2-Oxoglutarate [mitochondrion] + Cis-Aconitate [cytoplasm] -> Proton [mitochondrion] + 2-Oxoglutarate [cytoplasm] + Cis-Aconitate [mitochondrion]
   Genes: Slc25a1

157. Mitochondrial Carrier (MC) TCDB:2.A.29.7.2
   Cis-Aconitate [mitochondrion] + Phosphoenolpyruvate [cytoplasm] -> Cis-Aconitate [cytoplasm] + Phosphoenolpyruvate [mitochondrion]
   Genes: Slc25a1

158. Mitochondrial Carrier (MC) TCDB:2.A.29.7.2
   Proton [cytoplasm] + Cis-Aconitate [cytoplasm] + Oxalate [mitochondrion] -> Proton [mitochondrion] + Oxalate [cytoplasm] + Cis-Aconitate [mitochondrion]
   Genes: Slc25a1

159. Mitochondrial Carrier (MC) TCDB:2.A.29.7.2
   (S)-Malate [cytoplasm] + Cis-Aconitate [mitochondrion] <-> (S)-Malate [mitochondrion] + Cis-Aconitate [cytoplasm]
   Genes: Slc25a1

160. Mitochondrial Carrier (MC) TCDB:2.A.29.7.2
   Proton [cytoplasm] + Succinate [mitochondrion] + Cis-Aconitate [cytoplasm] -> Proton [mitochondrion] + Succinate [cytoplasm] + Cis-Aconitate [mitochondrion]
   Genes: Slc25a1

161. Mitochondrial Carrier (MC) TCDB:2.A.29.7.2
   Isocitric Acid [mitochondrion] + Cis-Aconitate [cytoplasm] <-> Isocitric Acid [cytoplasm] + Cis-Aconitate [mitochondrion]
   Genes: Slc25a1

162. Mitochondrial Carrier (MC) TCDB:2.A.29.7.2
   Proton [cytoplasm] + 2-Oxoglutarate [mitochondrion] + Isocitric Acid [cytoplasm] -> Proton [mitochondrion] + 2-Oxoglutarate [cytoplasm] + Isocitric Acid [mitochondrion]
   Genes: Slc25a1

163. Dicarboxylate/tricarboxylate carrier (akg:cit), mitochondrial
   2-Oxoglutarate [cytoplasm] + Citrate [mitochondrion] <-> 2-Oxoglutarate [mitochondrion] + Citrate [cytoplasm]
   Genes: Slc25a1

164. Mitochondrial Carrier (MC) TCDB:2.A.29.7.2
   Proton [cytoplasm] + 2-Oxoglutarate [mitochondrion] + Citrate [cytoplasm] -> Proton [mitochondrion] + 2-Oxoglutarate [cytoplasm] + Citrate [mitochondrion]
   Genes: Slc25a1

165. Mitochondrial Carrier (MC) TCDB:2.A.29.2.7
   Orthophosphate [mitochondrion] + 2-Oxoglutarate [cytoplasm] -> Orthophosphate [cytoplasm] + 2-Oxoglutarate [mitochondrion]
   Genes: Slc25a10

166. Mitochondrial Carrier (MC) TCDB:2.A.29.2.2
   2-Oxoglutarate [cytoplasm] + Succinate [mitochondrion] <-> 2-Oxoglutarate [mitochondrion] + Succinate [cytoplasm]
   Genes: Slc25a10

167. Mitochondrial Carrier (MC) TCDB:2.A.29.7.2
   Succinate [cytoplasm] + Isocitric Acid [mitochondrion] <-> Isocitric Acid [cytoplasm] + Succinate [mitochondrion]
   Genes: Slc25a1

168. Mitochondrial Carrier (MC) TCDB:2.A.29.7.2
   Isocitric Acid [mitochondrion] + Oxalate [cytoplasm] <-> Isocitric Acid [cytoplasm] + Oxalate [mitochondrion]
   Genes: Slc25a1

169. Mitochondrial Carrier (MC) TCDB:2.A.29.7.2
   Proton [cytoplasm] + Isocitric Acid [cytoplasm] + Oxalate [mitochondrion] -> Proton [mitochondrion] + Isocitric Acid [mitochondrion] + Oxalate [cytoplasm]
   Genes: Slc25a1

170. Mitochondrial Carrier (MC) TCDB:2.A.29.7.2
   Isocitric Acid [mitochondrion] + Phosphoenolpyruvate [cytoplasm] -> Isocitric Acid [cytoplasm] + Phosphoenolpyruvate [mitochondrion]
   Genes: Slc25a1

171. Mitochondrial Carrier (MC) TCDB:2.A.29.7.2
   Proton [cytoplasm] + Isocitric Acid [cytoplasm] + (S)-Malate [mitochondrion] -> Proton [mitochondrion] + Isocitric Acid [mitochondrion] + (S)-Malate [cytoplasm]
   Genes: Slc25a1

172. Citrate transport  mitochondrial
   Citrate [cytoplasm] + Isocitric Acid [mitochondrion] <-> Isocitric Acid [cytoplasm] + Citrate [mitochondrion]
   Genes: Slc25a1

173. Citrate transport  mitochondrial
   Citrate [cytoplasm] + Phosphoenolpyruvate [mitochondrion] <-> Citrate [mitochondrion] + Phosphoenolpyruvate [cytoplasm]
   Genes: Slc25a1

174. Mitochondrial Carrier (MC) TCDB:2.A.29.7.2
   Citrate [mitochondrion] + Oxalate [cytoplasm] <-> Citrate [cytoplasm] + Oxalate [mitochondrion]
   Genes: Slc25a1

Subsystem: Transport, mitochondrial